One subsystem of output_orthofinder_from_IAI1 (PaulineGHG/aucomana), a genome-scale metabolic model of an organism or community that the file does not name: 5 reactions and 12 genes.

1. 2-aceto-2-hydroxy-butyrate synthase
   H+ + pyruvate + 2-oxobutanoate → (S)-2-aceto-2-hydroxybutanoate + CO2  (cytosol)
   Genes: (UTI89_C0085) or (UTI89_C4226) or (UTI89_C4325) or (UTI89_C4227) or (UTI89_C0086) or (UTI89_C4324)

2. ketol-acid reductoisomerase, NAD(P)-binding
   H+ + (S)-2-aceto-2-hydroxybutanoate + NADPH → (R)-2,3-dihydroxy-3-methylpentanoate + NADP+  (cytosol)
   Genes: UTI89_C4330

3. 2,3-Dihydroxy-3-methylvalerate dehydratase
   (R)-2,3-dihydroxy-3-methylpentanoate → H2O + (3S)-3-methyl-2-oxopentanoate  (cytosol)
   Genes: UTI89_C4327

4. branched-chain amino-acid aminotransferase
   L-isoleucine + 2-oxoglutarate ⇌ L-glutamate + (3S)-3-methyl-2-oxopentanoate  (cytosol)
   Genes: UTI89_C4326

5. catabolic threonine dehydratase, PLP-dependent
   L-threonine → (2Z)-2-aminobut-2-enoate + H2O + H+  (cytosol)
   Genes: (UTI89_C3547) or (UTI89_C3552) or (UTI89_C4328)

Subsystem: L-isoleucine biosynthesis I (from threonine)